De Novo Triacylglycerol Biosynthesis TG(i-21:0/17:0/i-13:0) (SMP0040901, PW041805)

Organism: Homo sapiens
Category: Metabolic

Summary:
A triglyceride (TG, triacylglycerol, TAG, or triacylglyceride) is an ester derived from glycerol and three fatty acids. Triglycerides are the main constituents of body fat in humans and other animals, as well as vegetable fat. They are also present in the blood to enable the bidirectional transference of adipose fat and blood glucose from the liver, and are a major component of human skin oils. (Wikipedia) De novo biosynthesis of triglycerides is also known as the phosphatidic acid pathway, and it is mainly associated with the liver and adipose tissue. All membrane-localized enzymes are coloured dark green in the image. First, dihydroxyacetone phosphate (or glycerone phosphate) from glycolysis is used by the cytosolic enzyme glycerol-3-phosphate dehydrogenase [NAD(+)] to synthesize sn-glycerol 3-phosphate. Second, the mitochondrial outer membrane enzyme glycerol-3-phosphate acyltransferase esterifies an acyl-group to the sn-1 position of sn-glycerol 3-phosphate to form 1-acyl-sn-glycerol 3-phosphate (lysophosphatidic acid or LPA). The next three steps are localized to the endoplasmic reticulum membrane. The enzyme 1-acyl-sn-glycerol-3-phosphate acyltransferase converts LPA into phosphatidic acid (1,2-diacyl-sn-glycerol 3-phosphate) by esterifying an acyl-group to the sn-2 position of the glycerol backbone. Next, magnesium-dependent phosphatidate phosphatase catalyzes the conversion of phosphatidic acid into diacylglycerol. Last, the enzyme diacylglycerol O-acyltransferase synthesizes triacylglycerol from diacylglycerol and a fatty acyl-CoA.

Reactions:
1. NADH + Dihydroxyacetone phosphate + Hydrogen Ion => NAD + Glycerol 3-phosphate; enzyme: Glycerol-3-phosphate dehydrogenase [NAD(+)], cytoplasmic (GPD1)
2. Isoheneicosanoyl-CoA + Glycerol 3-phosphate => Coenzyme A + LPA(i-21:0/0:0); enzyme: Glycerol-3-phosphate acyltransferase 1, mitochondrial (GPAM)
3. Heptadecanoyl-CoA + LPA(i-21:0/0:0) => Coenzyme A + PA(i-21:0/17:0); enzyme: 1-acyl-sn-glycerol-3-phosphate acyltransferase alpha (AGPAT1)
4. Water + PA(i-21:0/17:0) => DG(i-21:0/17:0/0:0) + Phosphate; enzyme: Phosphatidate phosphatase LPIN1 (LPIN1)
5. DG(i-21:0/17:0/0:0) + Isotridecanoyl-CoA => TG(i-21:0/17:0/i-13:0) + Coenzyme A; enzyme: Diacylglycerol O-acyltransferase 1 (DGAT1)

Linked pathways:
Glycolysis via Dihydroxyacetone phosphate

Proteins:
Glycerol-3-phosphate acyltransferase 1, mitochondrial (GPAM, Q9HCL2); Glycerol-3-phosphate dehydrogenase [NAD(+)], cytoplasmic (GPD1, P21695); 1-acyl-sn-glycerol-3-phosphate acyltransferase alpha (AGPAT1, Q99943); Diacylglycerol O-acyltransferase 1 (DGAT1, O75907); Phosphatidate phosphatase LPIN1 (LPIN1, Q14693)

Metabolites:
Coenzyme A; DG(i-21:0/17:0/0:0); Dihydroxyacetone phosphate; Glycerol 3-phosphate; Heptadecanoyl-CoA; Hydrogen Ion; Isoheneicosanoyl-CoA; Isotridecanoyl-CoA; LPA(i-21:0/0:0); NAD; NADH; PA(i-21:0/17:0); Phosphate; TG(i-21:0/17:0/i-13:0); Water

References:
PMID 18238778, PMID 21873652, PMID 16214399, PMID 8944226, PMID 24549054, PMID 7772607, PMID 14702039, PMID 17974005